Phospholipid Biosynthesis CL(10:0/14:0/10:0/14:0) (SMP0551744)

Organism: Bacteroides oleiciplenus YIT 12058
Category: Metabolite Pathway / Metabolic
Propagated by homology from SMP0001762

Summary
Phospholipids are membrane components in E. coli. The major phospholipids of E. coli are phosphatidylethanolamine, phosphatidylglycerol, and cardiolipin. All phospholipids contain sn-glycerol-3-phosphate esterified with fatty acids at the sn-1 and sn-2 positions. The reaction starts from a glycerone phosphate (dihydroxyacetone phosphate) produced in glycolysis. The glycerone phosphate is transformed into an sn-glycerol 3-phosphate (glycerol 3 phosphate) by NADPH-driven glycerol-3-phosphate dehydrogenase. sn-Glycerol 3-phosphate is transformed to a 1-acyl-sn-glycerol 3-phosphate (lysophosphatidic acid). This can be achieved by an sn-glycerol-3-phosphate acyltransferase that interacts either with a long-chain acyl-CoA or with an acyl-[acp]. The 1-acyl-sn-glycerol 3-phosphate is transformed into a 1,2-diacyl-sn-glycerol 3-phosphate (phosphatidic acid) through a 1-acylglycerol-3-phosphate O-acyltransferase. This compound is then converted into a CPD-diacylglycerol through a CTP phosphatidate cytididyltransferase. CPD-diacylglycerol can be transformed either into an L-1-phosphatidylserine or an L-1-phosphatidylglycerol-phosphate through a phosphatidylserine synthase or a phosphatidylglycerophosphate synthase, respectively. The L-1-phosphatidylserine transforms into L-1-phosphatidylethanolamine through a phosphatidylserine decarboxylase. On the other hand, L-1-phosphatidylglycerol-phosphate gets transformed into an L-1-phosphatidyl-glycerol through a phosphatidylglycerophosphatase. These 2 products combine to produce a cardiolipin and an ethanolamine. The L-1 phosphatidyl-glycerol can also interact with cardiolipin synthase resulting in a glycerol and a cardiolipin.